Pathway: Vitamin B6 metabolism - Bradyrhizobium sp. C-145
KEGG pathway braz00750
Organism: Bradyrhizobium sp. C-145 (Prokaryotes > Bacteria > Alphaproteobacteria > Bradyrhizobium)
The steps and any description are KEGG's general ones. This genome's genes are matched to them by orthology.
Class: Metabolism > Metabolism of cofactors and vitamins

Pyridoxal phosphate biosynthesis, erythrose-4P => pyridoxal-P (module M00124, partly present):
1) D-Erythrose 4-phosphate <=> 4-Phospho-D-erythronate. Reaction R01825. No gene is listed for this step.
2) 4-Phospho-D-erythronate <=> 2-Oxo-3-hydroxy-4-phosphobutanoate. Reaction R04210. No gene is listed for this step.
3) 2-Oxo-3-hydroxy-4-phosphobutanoate <=> O-Phospho-4-hydroxy-L-threonine. O-Phospho-4-hydroxy-L-threonine + 2-Oxoglutarate <=> 2-Oxo-3-hydroxy-4-phosphobutanoate + L-Glutamate (R05085, EC 2.6.1.52). Catalysed by phosphoserine aminotransferase: LRP30_05735.
4) O-Phospho-4-hydroxy-L-threonine => 2-Amino-3-oxo-4-phosphonooxybutyrate. O-Phospho-4-hydroxy-L-threonine + NAD+ <=> 2-Amino-3-oxo-4-phosphonooxybutyrate + NADH + H+ (R05681, EC 1.1.1.262). Catalysed by 4-hydroxythreonine-4-phosphate dehydrogenase: pdxA (LRP30_18005), LRP30_19265.
5) 2-Amino-3-oxo-4-phosphonooxybutyrate => 3-Amino-2-oxopropyl phosphate. 2-Amino-3-oxo-4-phosphonooxybutyrate <=> 3-Amino-2-oxopropyl phosphate + CO2 (R07406, EC 1.1.1.262). Catalysed by 4-hydroxythreonine-4-phosphate dehydrogenase: pdxA, LRP30_19265.
6) 3-Amino-2-oxopropyl phosphate => Pyridoxine phosphate. 3-Amino-2-oxopropyl phosphate + 1-Deoxy-D-xylulose 5-phosphate <=> Pyridoxine phosphate + Orthophosphate + 2 H2O (R05838, EC 2.6.99.2). Catalysed by pyridoxine 5-phosphate synthase: LRP30_22880.
7) Pyridoxine phosphate => Pyridoxal phosphate. Pyridoxine phosphate + Oxygen <=> Hydrogen peroxide + Pyridoxal phosphate (R00278, EC 1.4.3.5). Catalysed by pyridoxamine 5'-phosphate oxidase: pdxH (LRP30_11140).

Further reactions:
  O-Phospho-4-hydroxy-L-threonine => 4-Hydroxy-L-threonine. O-Phospho-4-hydroxy-L-threonine + H2O <=> 4-Hydroxy-L-threonine + Orthophosphate (R05086, EC 4.2.3.1). Catalysed by threonine synthase: thrC (LRP30_40145), LRP30_08100, thrC (LRP30_15750), LRP30_21470.
  Pyridoxal => Pyridoxal phosphate. ATP + Pyridoxal <=> ADP + Pyridoxal phosphate (R00174, EC 2.7.1.35). Catalysed by pyridoxine kinase: pdxY (LRP30_18725).
  Pyridoxine <=> Pyridoxal. Pyridoxine + Oxygen <=> Pyridoxal + Hydrogen peroxide (R01711, EC 1.4.3.5). Catalysed by pyridoxamine 5'-phosphate oxidase: pdxH.
  Pyridoxine => Pyridoxine phosphate. ATP + Pyridoxine <=> ADP + Pyridoxine phosphate (R01909, EC 2.7.1.35). Catalysed by pyridoxine kinase: pdxY.
  Pyridoxamine phosphate => Pyridoxal phosphate. Pyridoxamine phosphate + H2O + Oxygen <=> Pyridoxal phosphate + Ammonia + Hydrogen peroxide (R00277, EC 1.4.3.5). Catalysed by pyridoxamine 5'-phosphate oxidase: pdxH.
  Pyridoxamine <=> Pyridoxal. Pyridoxamine + H2O + Oxygen <=> Pyridoxal + Ammonia + Hydrogen peroxide (R01710, EC 1.4.3.5). Catalysed by pyridoxamine 5'-phosphate oxidase: pdxH.
  Pyridoxamine => Pyridoxamine phosphate. ATP + Pyridoxamine <=> ADP + Pyridoxamine phosphate (R02493, EC 2.7.1.35). Catalysed by pyridoxine kinase: pdxY.
